Glycerophospholipid metabolism in an organism or community that the file does not name
Subsystem of SRR9222463.asm1 (Gibbons-Lab/2021_microbiome_course_data), a genome-scale metabolic model of an organism or community that the file does not name. It holds 107 reactions and 21 genes.
The model file names no subsystems; reactions are grouped by the subsystem or pathway that their identifiers have in BiGG, VMH, KEGG or MetaCyc, so a group may be only a fragment of its pathway.

- Dodecanoyl-ACP (n-C12:0ACP) + H+ + Phosphate → Acyl carrier protein + Dodecanoly-phosphate (n-C12:0) in the cytosol. Acyl-(acyl carrier protein):phosphate acyltransferase (C12:0), encoded by k79_96_35 or (k79_36_23 and k79_96_35). MetaNetX MNXR95395.
- Dodecanoly-phosphate (n-C12:0) + Glycerol 3-phosphate → 1-dodecanoyl-sn-glycerol 3-phosphate + H+ + Phosphate in the cytosol. Acyl-phosphate:glycerol-3-phosphate acyltransferase (C12:0), encoded by k79_58_1. MetaNetX MNXR95869.
- 1-dodecanoyl-sn-glycerol 3-phosphate + Dodecanoyl-ACP (n-C12:0ACP) → Acyl carrier protein + 1,2-didodecanoyl-sn-glycerol 3-phosphate in the cytosol. 1-tetradecanoyl-sn-glycerol 3-phosphate O-acyltransferase (n-C12:0) (EC 2.3.1.51), encoded by k79_142_32. MetaNetX MNXR95558.
- CTP + H+ + 1,2-didodecanoyl-sn-glycerol 3-phosphate → CDP-1,2-didodecanoylglycerol + Diphosphate in the cytosol. CDP-diacylglycerol synthetase (n-C12:0) (EC 2.7.7.41), encoded by k79_104_13. MetaNetX MNXR97154.
- CDP-1,2-didodecanoylglycerol + Glycerol 3-phosphate → CMP + H+ + Phosphatidylglycerophosphate (didodecanoyl, n-C12:0) in the cytosol. Phosphatidylglycerol synthase (n-C12:0) (EC 2.7.8.5), encoded by k79_73_30. MetaNetX MNXR102589.
- H2O + Phosphatidylglycerophosphate (didodecanoyl, n-C12:0) → Phosphatidylglycerol (didodecanoyl, n-C12:0) + Phosphate in the cytosol. Phosphatidylglycerol phosphate phosphatase (n-C14:0) (EC 3.1.3.27), encoded by k79_53_1. MetaNetX MNXR102560.
- CDP-1,2-didodecanoylglycerol + L-Serine → CMP + H+ + Phosphatidylserine (didodecanoyl, n-C12:0) in the cytosol. Phosphatidylserine syntase (n-C12:0) (EC 2.7.8.8), no gene assigned. MetaNetX MNXR103266.
- H+ + Phosphatidylserine (didodecanoyl, n-C12:0) → CO2 + Phosphatidylethanolamine (didodecanoyl, n-C12:0) in the cytosol. Phosphatidylserine decarboxylase (n-C12:0) (EC 4.1.1.65), no gene assigned. MetaNetX MNXR103229.
- H2O + 1,2-didodecanoyl-sn-glycerol 3-phosphate → 1,2-Diacyl-sn-glycerol (didodecanoyl, n-C12:0) + Phosphate in the cytosol. Phosphatidate phosphatase (n-C12:0), encoded by k79_53_1. MetaNetX MNXR102347.
- 1,2-Diacyl-sn-glycerol (didodecanoyl, n-C12:0) + ATP → ADP + H+ + 1,2-didodecanoyl-sn-glycerol 3-phosphate in the cytosol. Diacylglycerol kinase (n-C12:0), encoded by k79_112_7. MetaNetX MNXR97091.
- H+ + Phosphate + Cis-tetradec-7-enoyl-[acyl-carrier protein] (n-C14:1) → Acyl carrier protein + Tetradecanoyl-phosphate (n-C14:1) in the cytosol. Acyl-(acyl carrier protein):phosphate acyltransferase (C14:1), encoded by k79_96_35 or (k79_36_23 and k79_96_35). MetaNetX MNXR95397.
- Glycerol 3-phosphate + Tetradecanoyl-phosphate (n-C14:1) → 1-tetradec-7-enoyl-sn-glycerol 3-phosphate + H+ + Phosphate in the cytosol. Acyl-phosphate:glycerol-3-phosphate acyltransferase (C14:1), encoded by k79_58_1. MetaNetX MNXR95871.
- 1-tetradec-7-enoyl-sn-glycerol 3-phosphate + Cis-tetradec-7-enoyl-[acyl-carrier protein] (n-C14:1) → Acyl carrier protein + 1,2-ditetradec-7-enoyl-sn-glycerol 3-phosphate in the cytosol. 1-tetradec-7-enoyl-sn-glycerol 3-phosphate O-acyltransferase (n-C14:1) (EC 2.3.1.51), encoded by k79_142_32. MetaNetX MNXR95560.
- CTP + H+ + 1,2-ditetradec-7-enoyl-sn-glycerol 3-phosphate → CDP-1,2-ditetradec-7-enoylglycerol + Diphosphate in the cytosol. CDP-diacylglycerol synthetase (n-C14:1) (EC 2.7.7.41), encoded by k79_104_13. MetaNetX MNXR97156.
- CDP-1,2-ditetradec-7-enoylglycerol + Glycerol 3-phosphate → CMP + H+ + Phosphatidylglycerophosphate (ditetradec-7-enoyl, n-C14:1) in the cytosol. Phosphatidylglycerol synthase (n-C14:1), encoded by k79_73_30. MetaNetX MNXR102591.
- H2O + Phosphatidylglycerophosphate (ditetradec-7-enoyl, n-C14:1) → Phosphatidylglycerol (ditetradec-7-enoyl, n-C14:1) + Phosphate in the cytosol. Phosphatidylglycerol phosphate phosphatase (n-C14:1), encoded by k79_53_1. MetaNetX MNXR102562.
- CDP-1,2-ditetradec-7-enoylglycerol + L-Serine → CMP + H+ + Phosphatidylserine (ditetradec-7-enoyl, n-C14:1) in the cytosol. Phosphatidylserine syntase (n-C14:1), no gene assigned. MetaNetX MNXR103268.
- H+ + Phosphatidylserine (ditetradec-7-enoyl, n-C14:1) → CO2 + Phosphatidylethanolamine (ditetradec-7-enoyl, n-C14:1) in the cytosol. Phosphatidylserine decarboxylase (n-C14:1), no gene assigned. MetaNetX MNXR103231.
- H2O + 1,2-ditetradec-7-enoyl-sn-glycerol 3-phosphate → 1,2-Diacyl-sn-glycerol (ditetradec-7-enoyl, n-C14:1) + Phosphate in the cytosol. Phosphatidate phosphatase (n-C14:1), encoded by k79_53_1. MetaNetX MNXR102349.
- 1,2-Diacyl-sn-glycerol (ditetradec-7-enoyl, n-C14:1) + ATP → ADP + H+ + 1,2-ditetradec-7-enoyl-sn-glycerol 3-phosphate in the cytosol. Diacylglycerol kinase (n-C14:1), encoded by k79_112_7. MetaNetX MNXR97093.
- H+ + Cis-hexadec-9-enoyl-[acyl-carrier protein] (n-C16:1) + Phosphate → Acyl carrier protein + Hexadecanoyl-phosphate (n-C16:1) in the cytosol. Acyl-(acyl carrier protein):phosphate acyltransferase (C16:1), encoded by k79_96_35 or (k79_36_23 and k79_96_35). MetaNetX MNXR95399.
- Glycerol 3-phosphate + Hexadecanoyl-phosphate (n-C16:1) → 1-hexadec-9-enoyl-sn-glycerol 3-phosphate + H+ + Phosphate in the cytosol. Acyl-phosphate:glycerol-3-phosphate acyltransferase (C16:1), encoded by k79_58_1. MetaNetX MNXR95873.
- 1-hexadec-9-enoyl-sn-glycerol 3-phosphate + Cis-hexadec-9-enoyl-[acyl-carrier protein] (n-C16:1) → Acyl carrier protein + 1,2-dihexadec-9-enoyl-sn-glycerol 3-phosphate in the cytosol. 1-hexadec-7-enoyl-sn-glycerol 3-phosphate O-acyltransferase (n-C16:1) (EC 2.3.1.51), encoded by k79_142_32. MetaNetX MNXR95564.
- CTP + H+ + 1,2-dihexadec-9-enoyl-sn-glycerol 3-phosphate → CDP-1,2-dihexadec-9-enoylglycerol + Diphosphate in the cytosol. CDP-diacylglycerol synthetase (n-C16:1) (EC 2.7.7.41), encoded by k79_104_13. MetaNetX MNXR97159.
- CDP-1,2-dihexadec-9-enoylglycerol + Glycerol 3-phosphate → CMP + H+ + Phosphatidylglycerophosphate (dihexadec-9-enoyl, n-C16:1) in the cytosol. Phosphatidylglycerol synthase (n-C16:1) (EC 2.7.8.5), encoded by k79_73_30. MetaNetX MNXR102594.
- H2O + Phosphatidylglycerophosphate (dihexadec-9-enoyl, n-C16:1) → Phosphatidylglycerol (dihexadec-9-enoyl, n-C16:1) + Phosphate in the cytosol. Phosphatidylglycerol phosphate phosphatase (n-C16:1) (EC 3.1.3.27), encoded by k79_53_1. MetaNetX MNXR102565.
- CDP-1,2-dihexadec-9-enoylglycerol + L-Serine → CMP + H+ + Phosphatidylserine (dihexadec-9-enoyl, n-C16:1) in the cytosol. Phosphatidylserine syntase (n-C16:1) (EC 2.7.8.8), no gene assigned. MetaNetX MNXR103270.
- H+ + Phosphatidylserine (dihexadec-9-enoyl, n-C16:1) → CO2 + Phosphatidylethanolamine (dihexadec-9enoyl, n-C16:1) in the cytosol. Phosphatidylserine decarboxylase (n-C16:1) (EC 4.1.1.65), no gene assigned. MetaNetX MNXR103233.
- H2O + 1,2-dihexadec-9-enoyl-sn-glycerol 3-phosphate → 1,2-Diacyl-sn-glycerol (dihexadec-9-enoyl, n-C16:1) + Phosphate in the cytosol. Phosphatidate phosphatase (n-C16:1), encoded by k79_53_1. MetaNetX MNXR102353.
- 1,2-Diacyl-sn-glycerol (dihexadec-9-enoyl, n-C16:1) + ATP → ADP + H+ + 1,2-dihexadec-9-enoyl-sn-glycerol 3-phosphate in the cytosol. Diacylglycerol kinase (n-C16:1), encoded by k79_112_7. MetaNetX MNXR97097.
- Acetol cytosol + H+ + Nicotinamide adenine dinucleotide - reduced → (R)-Propane-1,2-diol + Nicotinamide adenine dinucleotide in the cytosol. Aldose reductase (acetol), encoded by k79_99_9. MetaNetX MNXR95790.
- Dihydroxyacetone phosphate + H+ + Nicotinamide adenine dinucleotide - reduced ⇌ Glycerol 3-phosphate + Nicotinamide adenine dinucleotide in the cytosol. Glycerol 3 phosphate dehydrogenase  NAD (EC 1.1.1.8, 1.1.1.94), encoded by k79_142_7 or k79_15_41. Rhea 11092, 11093; KEGG R00842; MetaNetX MNXR99876.
- Dodecanoyl-ACP (n-C12:0ACP) + Glycerol 3-phosphate → 1-dodecanoyl-sn-glycerol 3-phosphate + Acyl carrier protein in the cytosol. Glycerol-3-phosphate acyltransferase (C12:0) (EC 2.3.1.15), encoded by k79_36_23 or k79_96_35. MetaNetX MNXR99854.
- Glycerol 3-phosphate + Cis-tetradec-7-enoyl-[acyl-carrier protein] (n-C14:1) → 1-tetradec-7-enoyl-sn-glycerol 3-phosphate + Acyl carrier protein in the cytosol. Glycerol-3-phosphate acyltransferase (C14:1) (EC 2.3.1.15), encoded by k79_36_23. MetaNetX MNXR99856.
- Glycerol 3-phosphate + Cis-hexadec-9-enoyl-[acyl-carrier protein] (n-C16:1) → 1-hexadec-9-enoyl-sn-glycerol 3-phosphate + Acyl carrier protein in the cytosol. Glycerol-3-phosphate acyltransferase (C16:1) (EC 2.3.1.15), encoded by k79_36_23 or k79_96_35. MetaNetX MNXR99859.
- CDP-1,2-ditetradecanoylglycerol + Glycerol 3-phosphate → CMP + H+ + Phosphatidylglycerophosphate (ditetradecanoyl, n-C14:0) in the cytosol. Phosphatidylglycerol synthase (n-C14:0), encoded by k79_73_30. MetaNetX MNXR102590.
- H2O + Phosphatidylglycerophosphate (ditetradecanoyl, n-C14:0) → Phosphatidylglycerol (ditetradecanoyl, n-C14:0) + Phosphate in the cytosol. Phosphatidylglycerol phosphate phosphatase (n-C14:0), encoded by k79_53_1. MetaNetX MNXR102561.
- CDP-1,2-dihexadecanoylglycerol + Glycerol 3-phosphate → CMP + H+ + Phosphatidylglycerophosphate (dihexadecanoyl, n-C16:0) in the cytosol. Phosphatidylglycerol synthase (n-C16:0) (EC 2.7.8.5), encoded by k79_73_30. MetaNetX MNXR102592.
- H2O + Phosphatidylglycerophosphate (dihexadecanoyl, n-C16:0) → Phosphatidylglycerol (dihexadecanoyl, n-C16:0) + Phosphate in the cytosol. Phosphatidylglycerol phosphate phosphatase (n-C16:0) (EC 3.1.3.27), encoded by k79_53_1. MetaNetX MNXR102563.
- 2 Phosphatidylglycerol (dihexadecanoyl, n-C16:0) ⇌ Cardiolipin (tetrahexadecanoyl, n-C16:0) + Glycerol in the cytosol. Cardiolipin synthase (n-C16:0), encoded by k79_25_31 or k79_27_21. MetaNetX MNXR96784.
- CDP-1,2-dioctadecanoylglycerol + Glycerol 3-phosphate → CMP + H+ + Phosphatidylglycerophosphate (dioctadecanoyl, n-C18:0) in the cytosol. Phosphatidylglycerol synthase (n-C18:0) (EC 2.7.8.5), encoded by k79_73_30. MetaNetX MNXR102595.
- H2O + Phosphatidylglycerophosphate (dioctadecanoyl, n-C18:0) → Phosphatidylglycerol (dioctadecanoyl, n-C18:0) + Phosphate in the cytosol. Phosphatidylglycerol phosphate phosphatase (n-C18:0) (EC 3.1.3.27), encoded by k79_53_1. MetaNetX MNXR102566.
- CDP-1,2-dioctadec-11-enoylglycerol + Glycerol 3-phosphate → CMP + H+ + Phosphatidylglycerophosphate (dioctadec-11-enoyl, n-C18:1) in the cytosol. Phosphatidylglycerol synthase (n-C18:1) (EC 2.7.8.5), encoded by k79_73_30. MetaNetX MNXR102596.
- H2O + Phosphatidylglycerophosphate (dioctadec-11-enoyl, n-C18:1) → Phosphatidylglycerol (dioctadec-11-enoyl, n-C18:1) + Phosphate in the cytosol. Phosphatidylglycerol phosphate phosphatase (n-C18:1) (EC 3.1.3.27), encoded by k79_53_1. MetaNetX MNXR102567.
- Sn-Glycero-3-phosphocholine + H2O → Choline + Glycerol 3-phosphate + H+ in the cytosol. Glycerophosphodiester phosphodiesterase (Glycerophosphocholine) (EC 3.1.4.2, 3.1.4.46), encoded by k79_130_17 or k79_183_11. Rhea 16061, 16062; KEGG R01030; MetaNetX MNXR100410.
- Sn-Glycero-3-phosphocholine + H2O → Choline + Glycerol 3-phosphate + H+ in the periplasm. Glycerophosphodiester phosphodiesterase (Glycerophosphocholine) (EC 3.1.4.2, 3.1.4.46), encoded by k79_130_17. Rhea 16061, 16062; KEGG R01030; MetaNetX MNXR100410.
- Glycerophosphoserine + H2O → Glycerol 3-phosphate + H+ + L-Serine in the cytosol. Glycerophosphodiester phosphodiesterase (Glycerophosphoserine) (EC 3.1.4.46), encoded by k79_130_17 or k79_183_11. Rhea 29875, 29876; MetaNetX MNXR100412.
- Glycerophosphoserine + H2O → Glycerol 3-phosphate + H+ + L-Serine in the periplasm. Glycerophosphodiester phosphodiesterase (Glycerophosphoserine) (EC 3.1.4.46), encoded by k79_130_17. Rhea 29875, 29876; MetaNetX MNXR100412.
- Sn-Glycero-3-phospho-1-inositol + H2O → Glycerol 3-phosphate + H+ + Myo-Inositol in the cytosol. Glycerophosphodiester phosphodiesterase (Glycerophosphoinositol) (EC 3.1.4.44), encoded by k79_130_17 or k79_183_11 or k79_76_21. Rhea 16501, 16502; KEGG R01193; MetaNetX MNXR100414.
- Sn-Glycero-3-phospho-1-inositol + H2O → Glycerol 3-phosphate + H+ + Myo-Inositol in the periplasm. Glycerophosphodiester phosphodiesterase (Glycerophosphoinositol) (EC 3.1.4.44), encoded by k79_130_17. Rhea 16501, 16502; KEGG R01193; MetaNetX MNXR100414.
- 2-Acyl-sn-glycero-3-phosphoethanolamine (n-C14:1) + H2O → Sn-Glycero-3-phosphoethanolamine + H+ + Tetradecenoate (n-C14:1) in the cytosol. Lysophospholipase L2 (2-acylglycerophosphoethanolamine, n-C14:1), no gene assigned. MetaNetX MNXR101185.
- Sn-Glycero-3-phosphoethanolamine + H2O → Ethanolamine + Glycerol 3-phosphate + H+ in the cytosol. Glycerophosphodiester phosphodiesterase (Glycerophosphoethanolamine) (EC 3.1.4.2, 3.1.4.46), encoded by k79_130_17 or k79_183_11. Rhea 29319, 29320; KEGG R01470; MetaNetX MNXR100411.
- 2-Acyl-sn-glycero-3-phosphoethanolamine (n-C16:1) + H2O → Sn-Glycero-3-phosphoethanolamine + H+ + Hexadecenoate (n-C16:1) in the cytosol. Lysophospholipase L2 (2-acylglycerophosphoethanolamine, n-C16:1), no gene assigned. MetaNetX MNXR101187.
- 2-Acyl-sn-glycero-3-phosphoglycerol (n-C14:1) + H2O → Glycerophosphoglycerol + H+ + Tetradecenoate (n-C14:1) in the cytosol. Lysophospholipase L2 (2-acylglycerophosphoglycerol, n-C14:1), no gene assigned. MetaNetX MNXR101192.
- Glycerophosphoglycerol + H2O → Glycerol 3-phosphate + Glycerol + H+ in the cytosol. Glycerophosphodiester phosphodiesterase (Glycerophosphoglycerol) (EC 3.1.4.46), encoded by k79_130_17 or k79_183_11. MetaNetX MNXR100413.
- 2-Acyl-sn-glycero-3-phosphoglycerol (n-C16:1) + H2O → Glycerophosphoglycerol + H+ + Hexadecenoate (n-C16:1) in the cytosol. Lysophospholipase L2 (2-acylglycerophosphoglycerol, n-C16:1), no gene assigned. MetaNetX MNXR101194.
- H2O + Phosphatidylglycerophosphate (didodecanoyl, n-C12:0) → Phosphatidylglycerol (didodecanoyl, n-C12:0) + Phosphate in the periplasm. Phosphatidylglycerol phosphate phosphatase (periplasm, n-C14:0) (EC 3.1.3.27), encoded by k79_53_1. MetaNetX MNXR102560.
- 2 Phosphatidylglycerol (didodecanoyl, n-C12:0) ⇌ Cardiolipin (tetradodecanoyl, n-C12:0) + Glycerol in the periplasm. Cardiolipin synthase (periplasmic, n-C12:0), encoded by k79_153_41 or k79_25_31 or k79_27_21 or k79_77_50. MetaNetX MNXR96781.
- Cardiolipin (tetradodecanoyl, n-C12:0) + H2O → H+ + 1,2-didodecanoyl-sn-glycerol 3-phosphate + Phosphatidylglycerol (didodecanoyl, n-C12:0) in the periplasm. Cardiolipin hydrolase (periplasm, n-C12:0), no gene assigned. MetaNetX MNXR96774.
- H2O + 1,2-didodecanoyl-sn-glycerol 3-phosphate → 1,2-Diacyl-sn-glycerol (didodecanoyl, n-C12:0) + Phosphate in the periplasm. Phosphatidate phosphatase (periplasmic, n-C12:0), encoded by k79_53_1. MetaNetX MNXR102347.
- H2O + Phosphatidylglycerol (didodecanoyl, n-C12:0) → 1-Acyl-sn-glycero-3-phosphoglycerol (n-C12:0) + Dodecanoate (n-C12:0) + H+ in the periplasm. Phospholipase A2 (phosphatidylglycerol, n-C12:0) (periplasm), no gene assigned. MetaNetX MNXR103003.
- 1-Acyl-sn-glycero-3-phosphoglycerol (n-C12:0) + H2O → Dodecanoate (n-C12:0) + Glycerophosphoglycerol + H+ in the periplasm. Lysophospholipase L1 (2-acylglycerophosphoglycerol, n-C12:0) (periplasm), no gene assigned. MetaNetX MNXR101155.
- Glycerophosphoglycerol + H2O → Glycerol 3-phosphate + Glycerol + H+ in the periplasm. Glycerophosphodiester phosphodiesterase (Glycerophosphoglycerol) (EC 3.1.4.46), encoded by k79_130_17. MetaNetX MNXR100413.
- 2 Phosphatidylglycerol (ditetradecanoyl, n-C14:0) ⇌ Cardiolipin (tetratetradecanoyl, n-C14:0) + Glycerol in the periplasm. Cardiolipin synthase (periplasmic, n-C14:0), encoded by k79_153_41 or k79_25_31 or k79_27_21 or k79_77_50. MetaNetX MNXR96782.
- Cardiolipin (tetratetradecanoyl, n-C14:0) + H2O → H+ + 1,2-ditetradecanoyl-sn-glycerol 3-phosphate + Phosphatidylglycerol (ditetradecanoyl, n-C14:0) in the periplasm. Cardiolipin hydrolase (periplasm, n-C14:0), no gene assigned. MetaNetX MNXR96775.
- H2O + 1,2-ditetradecanoyl-sn-glycerol 3-phosphate → 1,2-Diacyl-sn-glycerol (ditetradecanoyl, n-C14:0) + Phosphate in the periplasm. Phosphatidate phosphatase (periplasmic, n-C14:0), encoded by k79_53_1. MetaNetX MNXR102348.
- 2 Phosphatidylglycerol (ditetradec-7-enoyl, n-C14:1) ⇌ Cardiolipin (tetratetradec-7-enoyl, n-C14:1) + Glycerol in the periplasm. Cardiolipin synthase (periplasmic, n-C14:1), encoded by k79_153_41 or k79_25_31 or k79_27_21 or k79_77_50. MetaNetX MNXR96783.
- Cardiolipin (tetratetradec-7-enoyl, n-C14:1) + H2O → H+ + 1,2-ditetradec-7-enoyl-sn-glycerol 3-phosphate + Phosphatidylglycerol (ditetradec-7-enoyl, n-C14:1) in the periplasm. Cardiolipin hydrolase (periplasm, n-C14:1), no gene assigned. MetaNetX MNXR96776.
- H2O + 1,2-ditetradec-7-enoyl-sn-glycerol 3-phosphate → 1,2-Diacyl-sn-glycerol (ditetradec-7-enoyl, n-C14:1) + Phosphate in the periplasm. Phosphatidate phosphatase (periplasmic, n-C14:1), encoded by k79_53_1. MetaNetX MNXR102349.
- H2O + Phosphatidylglycerol (ditetradec-7-enoyl, n-C14:1) → 2-Acyl-sn-glycero-3-phosphoglycerol (n-C14:1) + H+ + Tetradecenoate (n-C14:1) in the periplasm. Phospholipase A1 (phosphatidylglycerol, n-C14:1) (periplasm), no gene assigned. MetaNetX MNXR102983.
- 2 Phosphatidylglycerol (dihexadecanoyl, n-C16:0) ⇌ Cardiolipin (tetrahexadecanoyl, n-C16:0) + Glycerol in the periplasm. Cardiolipin synthase (periplasmic, n-C16:0), encoded by k79_153_41 or k79_25_31 or k79_27_21 or k79_77_50. MetaNetX MNXR96784.
- Cardiolipin (tetrahexadecanoyl, n-C16:0) + H2O → H+ + 1,2-dihexadecanoyl-sn-glycerol 3-phosphate + Phosphatidylglycerol (dihexadecanoyl, n-C16:0) in the periplasm. Cardiolipin hydrolase (periplasm, n-C16:0), no gene assigned. MetaNetX MNXR96777.
- H2O + 1,2-dihexadecanoyl-sn-glycerol 3-phosphate → 1,2-Diacyl-sn-glycerol (dihexadecanoyl, n-C16:0) + Phosphate in the periplasm. Phosphatidate phosphatase (periplasmic, n-C16:0) (EC 3.1.3.4), encoded by k79_53_1. MetaNetX MNXR102350.
- 2 Phosphatidylglycerol (dihexadec-9-enoyl, n-C16:1) ⇌ Cardiolipin (tetrahexadec-9-enoyl, n-C16:1) + Glycerol in the periplasm. Cardiolipin synthase (periplasmic, n-C16:1), encoded by k79_153_41 or k79_25_31 or k79_27_21 or k79_77_50. MetaNetX MNXR96786.
- Cardiolipin (tetrahexadec-9-enoyl, n-C16:1) + H2O → H+ + 1,2-dihexadec-9-enoyl-sn-glycerol 3-phosphate + Phosphatidylglycerol (dihexadec-9-enoyl, n-C16:1) in the periplasm. Cardiolipin hydrolase (periplasm, n-C16:1), no gene assigned. MetaNetX MNXR96778.
- H2O + 1,2-dihexadec-9-enoyl-sn-glycerol 3-phosphate → 1,2-Diacyl-sn-glycerol (dihexadec-9-enoyl, n-C16:1) + Phosphate in the periplasm. Phosphatidate phosphatase (periplasmic, n-C16:1), encoded by k79_53_1. MetaNetX MNXR102353.
- H2O + Phosphatidylglycerol (dihexadec-9-enoyl, n-C16:1) → 2-Acyl-sn-glycero-3-phosphoglycerol (n-C16:1) + H+ + Hexadecenoate (n-C16:1) in the periplasm. Phospholipase A1 (phosphatidylglycerol, n-C16:1) (periplasm), no gene assigned. MetaNetX MNXR102985.
- 2 Phosphatidylglycerol (dioctadecanoyl, n-C18:0) ⇌ Cardiolipin (tetraoctadecanoyl, n-C18:0) + Glycerol in the periplasm. Cardiolipin synthase (periplasmic, n-C18:0), encoded by k79_153_41 or k79_25_31 or k79_27_21 or k79_77_50. MetaNetX MNXR96787.
- Cardiolipin (tetraoctadecanoyl, n-C18:0) + H2O → H+ + 1,2-dioctadecanoyl-sn-glycerol 3-phosphate + Phosphatidylglycerol (dioctadecanoyl, n-C18:0) in the periplasm. Cardiolipin hydrolase (periplasm, n-C18:0), no gene assigned. MetaNetX MNXR96779.
- H2O + 1,2-dioctadecanoyl-sn-glycerol 3-phosphate → 1,2-Diacyl-sn-glycerol (dioctadecanoyl, n-C18:0) + Phosphate in the periplasm. Phosphatidate phosphatase (periplasmic, n-C18:0), encoded by k79_53_1. MetaNetX MNXR102354.
- 2 Phosphatidylglycerol (dioctadec-11-enoyl, n-C18:1) ⇌ Cardiolipin (tetraoctadec-11-enoyl, n-C18:1) + Glycerol in the periplasm. Cardiolipin synthase (periplasmic, n-C18:1), encoded by k79_153_41 or k79_25_31 or k79_27_21 or k79_77_50. MetaNetX MNXR96788.
- Cardiolipin (tetraoctadec-11-enoyl, n-C18:1) + H2O → H+ + 1,2-dioctadec-11-enoyl-sn-glycerol 3-phosphate + Phosphatidylglycerol (dioctadec-11-enoyl, n-C18:1) in the periplasm. Cardiolipin hydrolase (periplasm, n-C18:1), no gene assigned. MetaNetX MNXR96780.
- H2O + 1,2-dioctadec-11-enoyl-sn-glycerol 3-phosphate → 1,2-Diacyl-sn-glycerol (dioctadec-11-enoyl, n-C18:1) + Phosphate in the periplasm. Phosphatidate phosphatase (periplasmic, n-C18:1), encoded by k79_53_1. MetaNetX MNXR102356.
- H2O + Phosphatidylglycerophosphate (ditetradecanoyl, n-C14:0) → Phosphatidylglycerol (ditetradecanoyl, n-C14:0) + Phosphate in the periplasm. Phosphatidylglycerol phosphate phosphatase (periplasm, n-C14:0), encoded by k79_53_1. MetaNetX MNXR102561.
- H2O + Phosphatidylglycerophosphate (ditetradec-7-enoyl, n-C14:1) → Phosphatidylglycerol (ditetradec-7-enoyl, n-C14:1) + Phosphate in the periplasm. Phosphatidylglycerol phosphate phosphatase (periplasm, n-C14:1), encoded by k79_53_1. MetaNetX MNXR102562.
- H2O + Phosphatidylglycerophosphate (dihexadecanoyl, n-C16:0) → Phosphatidylglycerol (dihexadecanoyl, n-C16:0) + Phosphate in the periplasm. Phosphatidylglycerol phosphate phosphatase (periplasm, n-C16:0) (EC 3.1.3.27), encoded by k79_53_1. MetaNetX MNXR102563.
- H2O + Phosphatidylglycerophosphate (dihexadec-9-enoyl, n-C16:1) → Phosphatidylglycerol (dihexadec-9-enoyl, n-C16:1) + Phosphate in the periplasm. Phosphatidylglycerol phosphate phosphatase (periplasm, n-C16:1) (EC 3.1.3.27), encoded by k79_53_1. MetaNetX MNXR102565.
- H2O + Phosphatidylglycerophosphate (dioctadecanoyl, n-C18:0) → Phosphatidylglycerol (dioctadecanoyl, n-C18:0) + Phosphate in the periplasm. Phosphatidylglycerol phosphate phosphatase (periplasm, n-C18:0) (EC 3.1.3.27), encoded by k79_53_1. MetaNetX MNXR102566.
- H2O + Phosphatidylglycerophosphate (dioctadec-11-enoyl, n-C18:1) → Phosphatidylglycerol (dioctadec-11-enoyl, n-C18:1) + Phosphate in the periplasm. Phosphatidylglycerol phosphate phosphatase (periplasm, n-C18:1) (EC 3.1.3.27), encoded by k79_53_1. MetaNetX MNXR102567.
- H2O + Phosphatidylethanolamine (ditetradec-7-enoyl, n-C14:1) → 2-Acyl-sn-glycero-3-phosphoethanolamine (n-C14:1) + H+ + Tetradecenoate (n-C14:1) in the periplasm. Phospholipase A1 (phosphatidylethanolamine, n-C14:1) (periplasm), no gene assigned. MetaNetX MNXR102976.
- H2O + Phosphatidylethanolamine (dihexadec-9enoyl, n-C16:1) → 2-Acyl-sn-glycero-3-phosphoethanolamine (n-C16:1) + H+ + Hexadecenoate (n-C16:1) in the periplasm. Phospholipase A1 (phosphatidylethanolamine, n-C16:1) (periplasm), no gene assigned. MetaNetX MNXR102978.
- H2O + Phosphatidylethanolamine (didodecanoyl, n-C12:0) → 1-Acyl-sn-glycero-3-phosphoethanolamine (n-C12:0) + Dodecanoate (n-C12:0) + H+ in the periplasm. Phospholipase A2 (phosphatidylethanolamine, n-C12:0) (periplasm), no gene assigned. MetaNetX MNXR102996.
- 1-Acyl-sn-glycero-3-phosphoethanolamine (n-C12:0) + H2O → Dodecanoate (n-C12:0) + Sn-Glycero-3-phosphoethanolamine + H+ in the periplasm. Lysophospholipase L1 (2-acylglycerophosphoethanolamine, n-C12:0) (periplasm), no gene assigned. MetaNetX MNXR101148.
- Sn-Glycero-3-phosphoethanolamine + H2O → Ethanolamine + Glycerol 3-phosphate + H+ in the periplasm. Glycerophosphodiester phosphodiesterase (Glycerophosphoethanolamine) (EC 3.1.4.2, 3.1.4.46), encoded by k79_130_17. Rhea 29319, 29320; KEGG R01470; MetaNetX MNXR100411.
- 5 H+ + 3 Nicotinamide adenine dinucleotide - reduced + Sulfite → 3 H2O + Hydrogen sulfide + 3 Nicotinamide adenine dinucleotide in the cytosol. Sulfite reductase, encoded by k79_126_16 and k79_126_17 and k79_126_18. KEGG R10146; MetaNetX MNXR104457.
- 1,2-Diacyl-sn-glycerol (ditetradecanoyl, n-C14:0) + ATP → ADP + H+ + 1,2-ditetradecanoyl-sn-glycerol 3-phosphate in the cytosol. Diacylglycerol kinase (n-C14:0), encoded by k79_112_7. MetaNetX MNXR97092.
- CTP + H+ + 1,2-ditetradecanoyl-sn-glycerol 3-phosphate → CDP-1,2-ditetradecanoylglycerol + Diphosphate in the cytosol. CDP-diacylglycerol synthetase (n-C14:0) (EC 2.7.7.41), encoded by k79_104_13. MetaNetX MNXR97155.
- H2O + 1,2-ditetradecanoyl-sn-glycerol 3-phosphate → 1,2-Diacyl-sn-glycerol (ditetradecanoyl, n-C14:0) + Phosphate in the cytosol. Phosphatidate phosphatase (n-C14:0), encoded by k79_53_1. MetaNetX MNXR102348.
- 1,2-Diacyl-sn-glycerol (dihexadecanoyl, n-C16:0) + ATP → ADP + H+ + 1,2-dihexadecanoyl-sn-glycerol 3-phosphate in the cytosol. Diacylglycerol kinase (n-C16:0) (EC 2.7.1.107), encoded by k79_112_7. MetaNetX MNXR97094.
- CTP + H+ + 1,2-dihexadecanoyl-sn-glycerol 3-phosphate → CDP-1,2-dihexadecanoylglycerol + Diphosphate in the cytosol. CDP-diacylglycerol synthetase (n-C16:0) (EC 2.7.7.41), encoded by k79_104_13. MetaNetX MNXR97157.
- H2O + 1,2-dihexadecanoyl-sn-glycerol 3-phosphate → 1,2-Diacyl-sn-glycerol (dihexadecanoyl, n-C16:0) + Phosphate in the cytosol. Phosphatidate phosphatase (n-C16:0) (EC 3.1.3.4), encoded by k79_53_1. MetaNetX MNXR102350.
- 1,2-Diacyl-sn-glycerol (dioctadecanoyl, n-C18:0) + ATP → ADP + H+ + 1,2-dioctadecanoyl-sn-glycerol 3-phosphate in the cytosol. Diacylglycerol kinase (n-C18:0), encoded by k79_112_7. MetaNetX MNXR97098.
- CTP + H+ + 1,2-dioctadecanoyl-sn-glycerol 3-phosphate → CDP-1,2-dioctadecanoylglycerol + Diphosphate in the cytosol. CDP-diacylglycerol synthetase (n-C18:0) (EC 2.7.7.41), encoded by k79_104_13. MetaNetX MNXR97160.
- H2O + 1,2-dioctadecanoyl-sn-glycerol 3-phosphate → 1,2-Diacyl-sn-glycerol (dioctadecanoyl, n-C18:0) + Phosphate in the cytosol. Phosphatidate phosphatase (n-C18:0), encoded by k79_53_1. MetaNetX MNXR102354.
- 1,2-Diacyl-sn-glycerol (dioctadec-11-enoyl, n-C18:1) + ATP → ADP + H+ + 1,2-dioctadec-11-enoyl-sn-glycerol 3-phosphate in the cytosol. Diacylglycerol kinase (n-C18:1), encoded by k79_112_7. MetaNetX MNXR97100.
- CTP + H+ + 1,2-dioctadec-11-enoyl-sn-glycerol 3-phosphate → CDP-1,2-dioctadec-11-enoylglycerol + Diphosphate in the cytosol. CDP-diacylglycerol synthetase (n-C18:1) (EC 2.7.7.41), encoded by k79_104_13. MetaNetX MNXR97161.
- H2O + 1,2-dioctadec-11-enoyl-sn-glycerol 3-phosphate → 1,2-Diacyl-sn-glycerol (dioctadec-11-enoyl, n-C18:1) + Phosphate in the cytosol. Phosphatidate phosphatase (n-C18:1), encoded by k79_53_1. MetaNetX MNXR102356.

Genes: k79_96_35, k79_36_23, k79_142_32, k79_99_9, k79_58_1, k79_153_41, k79_25_31, k79_27_21, k79_77_50, k79_112_7, k79_104_13, k79_142_7, k79_15_41, k79_130_17, k79_183_11, k79_76_21, k79_53_1, k79_73_30, k79_126_16, k79_126_17, k79_126_18